A KEGG organism pathway
Organism: Thiovibrio sp. Mzg5
Genes are placed on KEGG's reference pathway by orthology. The organism may not use every step.
Only part of this genome's gene assignments is listed here.

## Reaction sequence 1
1. Dimethylallyl diphosphate + Isopentenyl diphosphate <=> Geranyl diphosphate. Dimethylallyl diphosphate + Isopentenyl diphosphate <=> Diphosphate + Geranyl diphosphate (R01658, EC 2.5.1.1). Catalysed by geranylgeranyl diphosphate synthase, type II: MDB5_10570.
2. Geranyl diphosphate + Isopentenyl diphosphate <=> trans,trans-Farnesyl diphosphate. Geranyl diphosphate + Isopentenyl diphosphate <=> Diphosphate + trans,trans-Farnesyl diphosphate (R02003, EC 2.5.1.10). Catalysed by geranylgeranyl diphosphate synthase, type II: MDB5_10570.
3. trans,trans-Farnesyl diphosphate + Isopentenyl diphosphate <=> Geranylgeranyl diphosphate. trans,trans-Farnesyl diphosphate + Isopentenyl diphosphate <=> Diphosphate + Geranylgeranyl diphosphate (R02061, EC 2.5.1.29). Catalysed by geranylgeranyl diphosphate synthase, type II: MDB5_10570.

## Further reactions
* L-Methionine <=> S-Adenosyl-L-methionine. Orthophosphate + Diphosphate + S-Adenosyl-L-methionine <=> ATP + L-Methionine + H2O (R00177, EC 2.5.1.6). Catalysed by S-adenosylmethionine synthetase: metK (MDB5_24050).
* 5'-Phosphoribosyl-N-formylglycinamide <=> 2-(Formamido)-N1-(5'-phosphoribosyl)acetamidine. ATP + 5'-Phosphoribosyl-N-formylglycinamide + L-Glutamine + H2O <=> ADP + Orthophosphate + 2-(Formamido)-N1-(5'-phosphoribosyl)acetamidine + L-Glutamate (R04463, EC 6.3.5.3). Catalysed by phosphoribosylformylglycinamidine synthase: purL (MDB5_20490).
* 2-(Formamido)-N1-(5'-phosphoribosyl)acetamidine <=> Aminoimidazole ribotide. ATP + 2-(Formamido)-N1-(5'-phosphoribosyl)acetamidine <=> ADP + Orthophosphate + Aminoimidazole ribotide (R04208, EC 6.3.3.1). Catalysed by phosphoribosylformylglycinamidine cyclo-ligase: purM (MDB5_11550).
* D-Fructose 6-phosphate <=> D-Fructose 1,6-bisphosphate. ATP + D-Fructose 6-phosphate <=> ADP + D-Fructose 1,6-bisphosphate (R00756, EC 2.7.1.11). Catalysed by ATP-dependent phosphofructokinase / diphosphate-dependent phosphofructokinase: pfk-1 (MDB5_12370).
* 3-(Imidazol-4-yl)-2-oxopropyl phosphate <=> L-Histidinol phosphate. L-Histidinol phosphate + 2-Oxoglutarate <=> 3-(Imidazol-4-yl)-2-oxopropyl phosphate + L-Glutamate (R03243, EC 2.6.1.9). Catalysed by histidinol-phosphate aminotransferase: hisC (MDB5_21060).
* L-Glutamate <=> L-Glutamyl-tRNA(Glu). tRNA(Glu) + L-Glutamate + ATP <=> L-Glutamyl-tRNA(Glu) + Diphosphate + AMP (R05578, EC 6.1.1.17). Catalysed by glutamyl-tRNA synthetase: gltX (MDB5_05720).
* L-Glutamyl-tRNA(Glu) <=> (S)-4-Amino-5-oxopentanoate. L-Glutamyl-tRNA(Glu) + NADPH + H+ <=> (S)-4-Amino-5-oxopentanoate + tRNA(Glu) + NADP+ (R04109, EC 1.2.1.70). Catalysed by glutamyl-tRNA reductase: hemA (MDB5_25060).
* GTP <=> 2,5-Diamino-6-(5-phospho-D-ribosylamino)pyrimidin-4(3H)-one. GTP + 4 H2O <=> Formate + 2,5-Diamino-6-(5-phospho-D-ribosylamino)pyrimidin-4(3H)-one + 2 Orthophosphate (R00425, EC 3.5.4.25). Catalysed by 3,4-dihydroxy 2-butanone 4-phosphate synthase / GTP cyclohydrolase II: ribA (MDB5_12480).
* D-Ribulose 5-phosphate <=> L-3,4-Dihydroxybutan-2-one 4-phosphate. D-Ribulose 5-phosphate <=> L-3,4-Dihydroxybutan-2-one 4-phosphate + Formate (R07281, EC 4.1.99.12). Catalysed by 3,4-dihydroxy 2-butanone 4-phosphate synthase / GTP cyclohydrolase II: ribA.
* 6,7-Dimethyl-8-(D-ribityl)lumazine <=> Riboflavin. 2 6,7-Dimethyl-8-(D-ribityl)lumazine <=> Riboflavin + 5-Amino-6-(1-D-ribitylamino)uracil (R00066, EC 2.5.1.9). Catalysed by riboflavin synthase: ribE (MDB5_12490).
* (2S,4S)-4-Hydroxy-2,3,4,5-tetrahydrodipicolinate <=> 2,3,4,5-Tetrahydrodipicolinate. 2,3,4,5-Tetrahydrodipicolinate + NAD+ + H2O <=> (2S,4S)-4-Hydroxy-2,3,4,5-tetrahydrodipicolinate + NADH + H+ (R04198, EC 1.17.1.8). Catalysed by 4-hydroxy-tetrahydrodipicolinate reductase: dapB1 (MDB5_21670).
* (2S,4S)-4-Hydroxy-2,3,4,5-tetrahydrodipicolinate <=> 2,3,4,5-Tetrahydrodipicolinate. 2,3,4,5-Tetrahydrodipicolinate + NADP+ + H2O <=> (2S,4S)-4-Hydroxy-2,3,4,5-tetrahydrodipicolinate + NADPH + H+ (R04199, EC 1.17.1.8). Catalysed by 4-hydroxy-tetrahydrodipicolinate reductase: dapB1.
* Deamino-NAD+ <=> NAD+. ATP + Deamino-NAD+ + L-Glutamine + H2O <=> AMP + Diphosphate + NAD+ + L-Glutamate (R00257, EC 6.3.5.1). Catalysed by NAD+ synthase (glutamine-hydrolysing): MDB5_01830.
* L-Citrulline + L-Aspartate <=> N-(L-Arginino)succinate. ATP + L-Citrulline + L-Aspartate <=> AMP + Diphosphate + N-(L-Arginino)succinate (R01954, EC 6.3.4.5). Catalysed by argininosuccinate synthase: argG (MDB5_21730).
* Nitrogen <=> Ammonia. 16 ATP + Nitrogen + 8 Reduced ferredoxin + 8 H+ + 16 H2O <=> 16 Orthophosphate + 16 ADP + 8 Oxidized ferredoxin + 2 Ammonia + Hydrogen (R05185, EC 1.18.6.1). Catalysed by nitrogenase iron protein NifH: nifH (MDB5_18380).
* 7-Carboxy-7-carbaguanine <=> 7-Cyano-7-carbaguanine. 2 ATP + Ammonia + 7-Carboxy-7-carbaguanine <=> 2 AMP + 2 Diphosphate + 7-Cyano-7-carbaguanine (R09978, EC 6.3.4.20). Catalysed by 7-cyano-7-deazaguanine synthase: queC (MDB5_18910).
* 2-Dehydro-3-deoxy-D-arabino-heptonate 7-phosphate <=> 3-Dehydroquinate. 2-Dehydro-3-deoxy-D-arabino-heptonate 7-phosphate <=> 3-Dehydroquinate + Orthophosphate (R03083, EC 4.2.3.4). Catalysed by 3-dehydroquinate synthase: aroB (MDB5_03080).
* Acetate <=> Acetyl-CoA. ATP + Acetate + CoA <=> AMP + Diphosphate + Acetyl-CoA (R00235, EC 6.2.1.1). Catalysed by acetyl-CoA synthetase: acsA (MDB5_18570).
* O-Phospho-4-hydroxy-L-threonine <=> 2-Amino-3-oxo-4-phosphonooxybutyrate. O-Phospho-4-hydroxy-L-threonine + NAD+ <=> 2-Amino-3-oxo-4-phosphonooxybutyrate + NADH + H+ (R05681, EC 1.1.1.262). Catalysed by 4-hydroxythreonine-4-phosphate dehydrogenase: pdxA (MDB5_06950).
* 2-Amino-3-oxo-4-phosphonooxybutyrate <=> 3-Amino-2-oxopropyl phosphate. 2-Amino-3-oxo-4-phosphonooxybutyrate <=> 3-Amino-2-oxopropyl phosphate + CO2 (R07406, EC 1.1.1.262). Catalysed by 4-hydroxythreonine-4-phosphate dehydrogenase: pdxA.
* (S)-Dihydroorotate <=> Orotate. (S)-Dihydroorotate + NAD+ <=> Orotate + H+ + NADH (R01869, EC 1.3.1.14). Catalysed by dihydroorotate dehydrogenase electron transfer subunit: pyrK (MDB5_21910); dihydroorotate dehydrogenase (NAD+) catalytic subunit: pyrD (MDB5_21900).
* Orotate + 5-Phospho-alpha-D-ribose 1-diphosphate <=> Orotidine 5'-phosphate. Orotidine 5'-phosphate + Diphosphate <=> Orotate + 5-Phospho-alpha-D-ribose 1-diphosphate (R01870, EC 2.4.2.10). Catalysed by orotate phosphoribosyltransferase: pyrE (MDB5_05780).
* dTMP <=> dTDP. ATP + dTMP <=> ADP + dTDP (R02094, EC 2.7.4.9). Catalysed by dTMP kinase: tmk (MDB5_06960).
* Sedoheptulose 7-phosphate <=> D-glycero-beta-D-manno-Heptose 7-phosphate (R05645, EC 5.3.1.28). Catalysed by D-sedoheptulose 7-phosphate isomerase: gmhA (MDB5_08940).
* L-Tyrosine <=> 3-(4-Hydroxyphenyl)pyruvate. L-Tyrosine + 2-Oxoglutarate <=> 3-(4-Hydroxyphenyl)pyruvate + L-Glutamate (R00734, EC 2.6.1.9). Catalysed by histidinol-phosphate aminotransferase: hisC.
* Nitrate <=> Nitrite. Nitrite + Acceptor + H2O <=> Nitrate + Reduced acceptor (R00798, EC 1.7.99.-). Catalysed by nitrate reductase (cytochrome): MDB5_19260.
* Nitrate <=> Nitrite. 2 Ferrocytochrome + Nitrate <=> 2 Ferricytochrome + Nitrite + H2O (R03071, EC 1.9.6.1). Catalysed by nitrate reductase (cytochrome): MDB5_19260.
* Xanthosine 5'-phosphate <=> GMP. ATP + Xanthosine 5'-phosphate + Ammonia <=> AMP + Diphosphate + GMP (R01230, EC 6.3.5.2). Catalysed by GMP synthase (glutamine-hydrolysing): guaA (MDB5_21290).
* Xanthosine 5'-phosphate <=> GMP. ATP + Xanthosine 5'-phosphate + L-Glutamine + H2O <=> AMP + Diphosphate + GMP + L-Glutamate (R01231, EC 6.3.5.2). Catalysed by GMP synthase (glutamine-hydrolysing): guaA.
* UDP-alpha-D-galactose <=> UDP-glucose. UDP-glucose <=> UDP-alpha-D-galactose (R00291, EC 5.1.3.2). Catalysed by UDP-glucose 4-epimerase: galE (MDB5_13760).
* Sedoheptulose 7-phosphate <=> D-glycero-alpha-D-manno-Heptose 7-phosphate (R09769, EC 5.3.1.28). Catalysed by D-sedoheptulose 7-phosphate isomerase: gmhA.
* Phenylpyruvate <=> L-Phenylalanine. L-Phenylalanine + 2-Oxoglutarate <=> Phenylpyruvate + L-Glutamate (R00694, EC 2.6.1.9). Catalysed by histidinol-phosphate aminotransferase: hisC.
* Starch <=> D-Glucose 1-phosphate. Starch + Orthophosphate <=> Amylose + D-Glucose 1-phosphate (R02111, EC 2.4.1.1). Catalysed by 4-alpha-glucanotransferase: malQ (MDB5_07080).
* Acetate <=> Acetyl-CoA. ATP + Acetate + CoA <=> ADP + Acetyl-CoA + Orthophosphate (R00229, EC 6.2.1.13). Catalysed by acetate---CoA ligase (ADP-forming): MDB5_09940.
* Acetate <=> Acetyl adenylate. ATP + Acetate <=> Diphosphate + Acetyl adenylate (R00316, EC 6.2.1.1). Catalysed by acetyl-CoA synthetase: acsA.
* Acetyl adenylate <=> Acetyl-CoA. Acetyl adenylate + CoA <=> AMP + Acetyl-CoA (R00236, EC 6.2.1.1). Catalysed by acetyl-CoA synthetase: acsA.
* (S)-3-Hydroxyisobutyrate <=> (S)-Methylmalonate semialdehyde. (S)-3-Hydroxyisobutyrate + NAD+ <=> (S)-Methylmalonate semialdehyde + NADH + H+ (R05066, EC 1.1.1.31). Catalysed by 3-hydroxyisobutyrate dehydrogenase: MDB5_11370.
* L-Phenylalanine <=> 2-Phenylacetamide. L-Phenylalanine + Oxygen <=> 2-Phenylacetamide + CO2 (R00698, EC 1.11.1.21). Catalysed by catalase-peroxidase: katG (MDB5_00830).
* 4-Coumaryl alcohol <=> p-Hydroxyphenyl lignin (R04007, EC 1.11.1.21). Catalysed by catalase-peroxidase: katG.
* Coniferyl alcohol <=> Guaiacyl lignin (R02596, EC 1.11.1.21). Catalysed by catalase-peroxidase: katG.
* Sinapyl alcohol <=> Syringyl lignin (R03919, EC 1.11.1.21). Catalysed by catalase-peroxidase: katG.
* D-Fructose 6-phosphate <=> D-Fructose 1,6-bisphosphate. Diphosphate + D-Fructose 6-phosphate <=> Orthophosphate + D-Fructose 1,6-bisphosphate (R00764, EC 2.7.1.90). Catalysed by ATP-dependent phosphofructokinase / diphosphate-dependent phosphofructokinase: pfk-1.
* Guanine <=> GMP. GMP + Diphosphate <=> Guanine + 5-Phospho-alpha-D-ribose 1-diphosphate (R01229, EC 2.4.2.8). Catalysed by hypoxanthine phosphoribosyltransferase: MDB5_25140.
* Xanthine <=> Xanthosine 5'-phosphate. Xanthosine 5'-phosphate + Diphosphate <=> Xanthine + 5-Phospho-alpha-D-ribose 1-diphosphate (R02142, EC 2.4.2.8). Catalysed by hypoxanthine phosphoribosyltransferase: MDB5_25140.
* Adenylyl sulfate <=> P1,P4-Bis(5'-adenosyl)tetraphosphate. Adenylyl sulfate + ATP <=> Sulfate + P1,P4-Bis(5'-adenosyl)tetraphosphate (R01618, EC 2.7.7.53). Catalysed by ATP adenylyltransferase: MDB5_20600.
* P1,P4-Bis(5'-adenosyl)tetraphosphate <=> ADP. ADP + ATP <=> Orthophosphate + P1,P4-Bis(5'-adenosyl)tetraphosphate (R00126, EC 2.7.7.53). Catalysed by ATP adenylyltransferase: MDB5_20600.
* IMP <=> Hypoxanthine. IMP + Diphosphate <=> Hypoxanthine + 5-Phospho-alpha-D-ribose 1-diphosphate (R01132, EC 2.4.2.8). Catalysed by hypoxanthine phosphoribosyltransferase: MDB5_25140.
* CTP <=> CMP. CTP + H2O <=> CMP + Diphosphate (R00515, EC 3.6.1.-). Catalysed by nucleoside triphosphate pyrophosphatase: MDB5_02490.
* dUDP <=> dUMP. ATP + dUMP <=> ADP + dUDP (R02098, EC 2.7.4.9). Catalysed by dTMP kinase: tmk.
* UMP <=> UTP. UTP + H2O <=> UMP + Diphosphate (R00662, EC 3.6.1.-). Catalysed by nucleoside triphosphate pyrophosphatase: MDB5_02490.
* Menaquinone <=> Menaquinol. Menaquinone + H+ + NADH <=> Menaquinol + NAD+ (R02964, EC 1.6.5.2). Catalysed by NAD(P)H dehydrogenase (quinone): MDB5_24090.
* 3-Hydroxyanthranilate <=> Cinnavalininate. 2 3-Hydroxyanthranilate + 4 Oxygen <=> Cinnavalininate + 2 Superoxide + 2 Hydrogen peroxide + 2 H+ (R02670, EC 1.11.1.21). Catalysed by catalase-peroxidase: katG.
* dTTP <=> dTMP. dTTP + H2O <=> dTMP + Diphosphate (R11323, EC 3.6.1.-). Catalysed by nucleoside triphosphate pyrophosphatase: MDB5_02490.
* Maltose <=> D-Glucose. Amylose + n D-Glucose <=> n Maltose (R05196, EC 2.4.1.25). Catalysed by 4-alpha-glucanotransferase: malQ.
* Propanoate <=> Propanoyl-CoA. ATP + Propanoate + CoA <=> ADP + Orthophosphate + Propanoyl-CoA (R00920, EC 6.2.1.13). Catalysed by acetate---CoA ligase (ADP-forming): MDB5_09940.
* Propanoate <=> Propanoyl-CoA. ATP + Propanoate + CoA <=> AMP + Diphosphate + Propanoyl-CoA (R00925, EC 6.2.1.1). Catalysed by acetyl-CoA synthetase: acsA.
* D-Tagatose 6-phosphate <=> D-Tagatose 1,6-bisphosphate. D-Tagatose 6-phosphate + ATP <=> D-Tagatose 1,6-bisphosphate + ADP (R03236, EC 2.7.1.11). Catalysed by ATP-dependent phosphofructokinase / diphosphate-dependent phosphofructokinase: pfk-1.
* Cys-Gly <=> Glycine + L-Cysteine. Cys-Gly + H2O <=> L-Cysteine + Glycine (R00899, EC 3.4.11.1). Catalysed by leucyl aminopeptidase: pepA (MDB5_08280).
* R-S-Cysteinylglycine <=> S-Substituted L-cysteine. R-S-Cysteinylglycine + H2O <=> S-Substituted L-cysteine + Glycine (R04951, EC 3.4.11.1). Catalysed by leucyl aminopeptidase: pepA.
* Glutaminyl-tRNA <=> L-Glutamine. ATP + L-Glutamine + tRNA(Gln) <=> AMP + Diphosphate + Glutaminyl-tRNA (R03652, EC 6.1.1.18). Catalysed by glutaminyl-tRNA synthetase: glnS (MDB5_05710).
* Phylloquinone <=> Phylloquinol. Phylloquinone + NADH + H+ <=> Phylloquinol + NAD+ (R03816, EC 1.6.5.2). Catalysed by NAD(P)H dehydrogenase (quinone): MDB5_24090.
* Glutaminyl-tRNA <=> L-Glutamyl-tRNA(Gln). Glutaminyl-tRNA + L-Glutamate + Orthophosphate + ADP <=> L-Glutamyl-tRNA(Gln) + L-Glutamine + ATP + H2O (R03905, EC 6.3.5.7). Catalysed by aspartyl-tRNA(Asn)/glutamyl-tRNA(Gln) amidotransferase subunit B: gatB (MDB5_19590).

## Other genes on the map
* atpA (MDB5_20710): F-type H+/Na+-transporting ATPase subunit alpha [K02111; EC 7.1.2.2, 7.2.2.1]
* atpC (MDB5_20680): F-type H+-transporting ATPase subunit epsilon [K02114]

Name of this pathway: Metabolic pathways - Thiovibrio sp. Mzg5
KEGG pathway thiv01100
Class: Pathway map
